PEP-dependent transporter in an organism or community that the file does not name
Subsystem of universe_cyanobacteria (cdanielmachado/carveme), a genome-scale metabolic model of an organism or community that the file does not name. It holds 8 reactions.
The model file names no subsystems; reactions are grouped by the subsystem or pathway that their identifiers have in BiGG, VMH, KEGG or MetaCyc, so a group may be only a fragment of its pathway.

1. CELLBpts_2
   Cellobiose [extracellular space] + 2 H+ [cytosol] + Phosphoenolpyruvate [cytosol] → Cellobiose 6 phosphate C12H21O14P [cytosol] + Pyruvate [cytosol]

2. DACHpts
   Diacetylchitobiose [extracellular space] + Phosphoenolpyruvate [cytosol] → Diacetylchitobiose-6-phosphate [cytosol] + Pyruvate [cytosol]

3. FUCpts
   L-fuculose [extracellular space] + Phosphoenolpyruvate [cytosol] → L-Fuculose 1-phosphate [cytosol] + Pyruvate [cytosol]

4. GLCADpts
   Alpha D-glucose [extracellular space] + Phosphoenolpyruvate [cytosol] → Alpha-D-glucose 6 phosphate [cytosol] + Pyruvate [cytosol]

5. MAN6Gpts
   H2O [cytosol] + 2(alpha-D-Mannosyl-6-phosphate)-D-glycerate [extracellular space] + Phosphoenolpyruvate [cytosol] → 3 H+ [cytosol] + 2(alpha-D-Mannosyl-6-phosphate)-D-glycerate [cytosol] + Phosphate [cytosol] + Pyruvate [cytosol]

6. D-sorbitol transport via PEP:Pyr PTS
   Phosphoenolpyruvate [cytosol] + D-Sorbitol [extracellular space] → Pyruvate [cytosol] + D-Sorbitol 6-phosphate [cytosol]

7. TGTpts
   Phosphoenolpyruvate [cytosol] + Tagatose [extracellular space] → Pyruvate [cytosol] + D-Tagatose 6-phosphate [cytosol]

8. UACCpts
   H2O [cytosol] + Phosphoenolpyruvate [cytosol] + UDP-N-acetyl-3-O-(1-carboxyvinyl)-D-glucosamine [extracellular space] → 3 H+ [cytosol] + Phosphate [cytosol] + Pyruvate [cytosol] + UDP-N-acetyl-3-O-(1-carboxyvinyl)-D-glucosamine [cytosol]